One subsystem of 2026097.4 (emmamglass/Gardnerella_Pangenome), a genome-scale metabolic model of Bifidobacteriaceae bacterium VN002: 3 reactions and 3 genes.
The model file names no subsystems; reactions are grouped by the subsystem or pathway that their identifiers have in BiGG, VMH, KEGG or MetaCyc, so a group may be only a fragment of its pathway.
The model names genes by KEGG entries, such as sff:FOB90_08355. These are probably homologs, not this organism's own genes.

reaction | equation | compartment | EC | gene rule | PMID
Acetyl-CoA:aralkylamine N-acetyltransferase | Serotonin + Acetyl-CoA → N-Acetylserotonin + CoA + H+ | cytosol | 2.3.1.87 | sff:FOB90_08355 | -
L-Tryptophan:oxygen 2-oxidoreductase(decarboxylating) | O2 + L-Tryptophan → Indole-3-acetamide + H2O + CO2 | cytosol | 1.13.12.3 | - | -
Indole Acetamide Hydrolase | Indole-3-acetamide + H2O → Indoleacetate + NH3 | cytosol | 3.5.1.4 | vei:Veis_0353 or lagg:B0E33_10030 | -

Genes: vei:Veis_0353, lagg:B0E33_10030, sff:FOB90_08355

Subsystem: Tryptophan metabolism